One subsystem of bin_013 (David-Lee86/min-com-choc), a genome-scale metabolic model of an organism or community that the file does not name: 4 reactions.

reaction | equation | compartment | EC | gene rule | PMID
ATP:lipoate adenylyltransferase | H+ + (R)-lipoate + ATP => [(R)-lipoyl]adenylate + diphosphate | cytosol | - | - | -
lipoate-protein ligase | [(R)-lipoyl]adenylate + [glycine cleavage system lipoyl-carrier protein]-L-lysine => a [glycine-cleavage complex H protein] N6-[(R)-lipoyl]-L-lysine + AMP + 2 H+ | cytosol | - | - | -
lipoyltransferase | a [glycine-cleavage complex H protein] N6-[(R)-lipoyl]-L-lysine + a [lipoyl-carrier protein]-L-lysine => a [lipoyl-carrier protein]-N6-[(R)-lipoyl]-L-lysine + [glycine cleavage system lipoyl-carrier protein]-L-lysine | cytosol | - | - | -
lipoamidase | a [lipoyl-carrier protein]-N6-[(R)-lipoyl]-L-lysine + H2O => a [lipoyl-carrier protein]-L-lysine + (R)-lipoate | cytosol | - | - | -

Subsystem: lipoate salvage II